One subsystem of 585528.15 (emmamglass/bacterialvaginosis_interactions), a genome-scale metabolic model of Gardnerella vaginalis ATCC 14018 = JCM 11026: 4 reactions and 3 genes.
The model file names no subsystems; reactions are grouped by the subsystem or pathway that their identifiers have in BiGG, VMH, KEGG or MetaCyc, so a group may be only a fragment of its pathway.
Gene identifiers with a prefix, such as gvg:HMPREF0421_20722, appear to be sequence matches in KEGG and can belong to other species.

- 2-Oxoglutarate + L-Valine <-> L-Glutamate + 3-Methyl-2-oxobutanoate in the cytosol. Valine Transaminase (EC 2.6.1.42, 2.6.1.6), encoded by gvg:HMPREF0421_20722.
- L-Isoleucine + 2-Oxoglutarate <-> 3MOP + L-Glutamate in the cytosol. Isoleucine Transaminase (EC 2.6.1.42), encoded by gvg:HMPREF0421_20722.
- L-Leucine + 2-Oxoglutarate <-> 4MOP + L-Glutamate in the cytosol. BRANCHED-CHAINAMINOTRANSFERLEU-RXN (EC 2.6.1.42, 2.6.1.6, 2.6.1.67), encoded by gvg:HMPREF0421_20722.
- Propionyl-CoA + ATP + H2CO3 -> D-methylmalonyl-CoA + ADP + Phosphate + H+ in the cytosol. Propionyl-Coa Carboxylase (EC 6.4.1.3), encoded by gvh:HMPREF9231_0304 or gvg:HMPREF0421_21230.

Genes: gvg:HMPREF0421_20722, gvh:HMPREF9231_0304, gvg:HMPREF0421_21230

Subsystem: Valine, leucine and isoleucine degradation